workspaceFinalTests12thSep (franciscozorrilla/Chalmers-iGEM2018): Beta oxidation of di-unsaturated fatty acids (n-6) (peroxisomal)
Organism: an organism or community that the file does not name
19 reactions and 16 genes.

1. HMR_3301, EC 1.3.3.6
   linoleoyl-CoA + O2 => H2O2 + trans,cis,cis-2,9,12-octadecatrienoyl-CoA  (system)
   Genes: ACOX3 or ACOX1

2. HMR_3302, EC 4.2.1.17
   H2O + trans,cis,cis-2,9,12-octadecatrienoyl-CoA => (3S)-3-hydroxylinoleoyl-CoA  (system)
   Genes: HADHA or ECHS1 or EHHADH

3. HMR_3304, EC 1.1.1.211, 1.1.1.35
   (3S)-3-hydroxylinoleoyl-CoA + NAD+ => 3-oxolinoleoyl-CoA + H+ + NADH  (system)
   Genes: EHHADH or HSD17B4 or HSD17B10 or HADHA or HADH

4. HMR_3305, EC 1.1.1.211, 2.3.1.16
   3-oxolinoleoyl-CoA + CoA => acetyl-CoA + cis,cis-palmito-7,10-dienoyl-CoA  (system)
   Genes: ACAA1 or MYO5B or HADHA or HADHB or ACAA2

5. HMR_3306, EC 1.3.3.6
   cis,cis-palmito-7,10-dienoyl-CoA + O2 => H2O2 + trans,cis,cis-2,7,10-hexadecatrienoyl-CoA  (system)
   Genes: ACOX3 or ACOX1

6. HMR_3307, EC 4.2.1.17
   H2O + trans,cis,cis-2,7,10-hexadecatrienoyl-CoA => (3S)-3-hydroxy-cis,cis-palmito-7,10-dienoyl-CoA  (system)
   Genes: HADHA or ECHS1 or EHHADH

7. HMR_3309, EC 1.1.1.211, 1.1.1.35
   (3S)-3-hydroxy-cis,cis-palmito-7,10-dienoyl-CoA + NAD+ => 3-oxo-cis,cis-7,10-hexadecadienoyl-CoA + H+ + NADH  (system)
   Genes: EHHADH or HSD17B4 or HSD17B10 or HADHA or HADH

8. HMR_3310, EC 1.1.1.211, 2.3.1.16
   3-oxo-cis,cis-7,10-hexadecadienoyl-CoA + CoA => acetyl-CoA + cis,cis-myristo-5,8-dienoyl-CoA  (system)
   Genes: ACAA1 or MYO5B or HADHA or HADHB or ACAA2

9. HMR_3311, EC 1.3.3.6
   cis,cis-myristo-5,8-dienoyl-CoA + O2 => H2O2 + trans-2-cis,cis-5,8-tetradecatrienoyl-CoA  (system)
   Genes: ACOX3 or ACOX1

10. HMR_3312, EC 4.2.1.17
   H2O + trans-2-cis,cis-5,8-tetradecatrienoyl-CoA => 3(S)-hydroxy-(5Z,8Z)-tetradecadienoyl-CoA  (system)
   Genes: HADHA or ECHS1 or EHHADH

11. HMR_3314, EC 1.1.1.211, 1.1.1.35
   3(S)-hydroxy-(5Z,8Z)-tetradecadienoyl-CoA + NAD+ => 3-oxo-cis,cis-5,8-tetradecadienoyl-CoA + H+ + NADH  (system)
   Genes: EHHADH or HSD17B4 or HSD17B10 or HADHA or HADH

12. HMR_3315, EC 1.1.1.211, 2.3.1.16
   3-oxo-cis,cis-5,8-tetradecadienoyl-CoA + CoA => acetyl-CoA + cis,cis-3,6-dodecadienoyl-CoA  (system)
   Genes: ACAA1 or MYO5B or HADHA or HADHB or ACAA2

13. HMR_3316, EC 5.3.3.8
   cis,cis-3,6-dodecadienoyl-CoA + O2 => H2O2 + trans,cis-lauro-2,6-dienoyl-CoA  (system)
   Genes: EHHADH or ECI1 or ECI2

14. HMR_3317, EC 4.2.1.17
   H2O + trans,cis-lauro-2,6-dienoyl-CoA => (3S)-3-hydroxydodec-cis-6-enoyl-CoA  (system)
   Genes: HADHA or ECHS1 or EHHADH

15. HMR_3319, EC 1.1.1.211, 1.1.1.35
   (3S)-3-hydroxydodec-cis-6-enoyl-CoA + NAD+ => 3-oxolaur-6-cis-enoyl-CoA + H+ + NADH  (system)
   Genes: EHHADH or HSD17B4 or HSD17B10 or HADHA or HADH

16. HMR_3320, EC 1.1.1.211, 2.3.1.16
   3-oxolaur-6-cis-enoyl-CoA + CoA => 4-cis-decenoyl-CoA + acetyl-CoA  (system)
   Genes: ACAA1 or MYO5B or HADHA or HADHB or ACAA2

17. Acyl Coenzyme A Oxidase, EC 1.3.3.6
   4-cis-decenoyl-CoA => 2-trans-4-cis-decadienoyl-CoA + 2 H+  (system)
   Genes: ACOX3 or ACOX1

18. 2, 4-Dienoyl Coenzyme A Reductase (NADPH), EC 1.3.1.34
   2-trans-4-cis-decadienoyl-CoA + NAD+ => H+ + NADH + trans-3-decenoyl-CoA  (system)
   Genes: DECR1 or DECR2

19. HMR_3323, EC 5.3.3.8
   (2E)-decenoyl-CoA <=> trans-3-decenoyl-CoA  (system)
   Genes: ECI1 or ECI2 or EHHADH or ECI1 or ECI2